Fatty acid oxidation in Homo sapiens (part 2 of 8)
Subsystem of Model Exported from COBRA Toolbox (Bhagyasri20/Bhagya-sri_projects), a genome-scale metabolic model of Homo sapiens. It holds 929 reactions and 87 genes.

119. Production of 3-Hydroxyhexadecenoylcarnitine (C161OHc)
   L-Carnitine + 3-Hydroxyhexadecenoyl Coenzyme A <-> Coenzyme A + 3-Hydroxyhexadecenoylcarnitine  (cytoplasm)
   Genes: CPT1A or CPT1B or CPT1C

120. Transport of 3-Hydroxyhexadecenoyl Carnitine into Extra Cellular Space (HEDCECRNe)
   3-Hydroxyhexadecenoylcarnitine [cytoplasm] -> 3-Hydroxyhexadecenoylcarnitine [extracellular]

121. Beta Oxidation of Long Chain Fatty Acid (FAOXC140), EC 1.3.99.3
   6 Water + 6 Nicotinamide Adenine Dinucleotide + 6 Coenzyme A + 6 Flavin Adenine Dinucleotide Oxidized + Myristoyl Coenzyme A -> 6 Proton + 6 Nicotinamide Adenine Dinucleotide - Reduced + 7 Acetyl Coenzyme A + 6 Flavin Adenine Dinucleotide Reduced  (mitochondrion)
   Genes: ACADS or ACADM
   Evidence: PMID 2565344

122. Trans-Tetradec-2-Enoyl Coenzyme A Reductase (r0652), EC 1.3.1.38
   Nicotinamide Adenine Dinucleotide Phosphate + Myristoyl Coenzyme A <-> Proton + Nicotinamide Adenine Dinucleotide Phosphate - Reduced + (2E)-Tetradecenoyl Coenzyme A  (mitochondrion)
   Genes: PECR or MECR
   Evidence: PMID 12654921

123. (S)-3-Hydroxytetradecanoyl Coenzyme A Hydro-Lyase (r0720), EC 4.2.1.17
   Water + (2E)-Tetradecenoyl Coenzyme A -> (S)-3-Hydroxytetradecanoyl Coenzyme A  (mitochondrion)
   Genes: HADHA and EHHADH and ECHS1
   Evidence: PMID 8012501, 8188243

124. (S)-3-Hydroxytetradecanoyl Coenzyme A:NAD+ Oxidoreductase (r0718), EC 1.1.1.35
   Nicotinamide Adenine Dinucleotide + (S)-3-Hydroxytetradecanoyl Coenzyme A -> Proton + Nicotinamide Adenine Dinucleotide - Reduced + 3-Oxotetradecanoyl Coenzyme A  (mitochondrion)
   Genes: HADHA and EHHADH and HADH
   Evidence: PMID 10231530, 10329704, 1550553, 1651711, 7150615, 8188243, 8687463, 9553139

125. Lauroyl Coenzyme A:Acetyl Coenzyme A C-Acyltransferase (r0639), EC 2.3.1.16
   Coenzyme A + 3-Oxotetradecanoyl Coenzyme A -> Acetyl Coenzyme A + Lauroyl Coenzyme A  (mitochondrion)
   Genes: (ACAA2 and HADHB) or (HADHB and ACAA1)
   Evidence: PMID 1121274, 1679347, 3194209, 6378901, 8241273

126. Trans-Dodec-2-Enoyl Coenzyme A Reductase (r0638), EC 1.3.1.38
   Nicotinamide Adenine Dinucleotide Phosphate + Lauroyl Coenzyme A <-> Proton + Nicotinamide Adenine Dinucleotide Phosphate - Reduced + Trans-Dodec-2-Enoyl Coenzyme A  (mitochondrion)
   Genes: PECR or MECR
   Evidence: PMID 12654921

127. Dodecenoyl-Coenzyme A Delta Isomerase (DCIm), EC 5.3.3.8
   Trans-Dodec-2-Enoyl Coenzyme A <-> Cis-Dodec-3-Enoyl Coenzyme A  (mitochondrion)
   Genes: ECI1 or ECI2
   Evidence: PMID 15351645

128. (S)-3-Hydroxydodecanoyl Coenzyme A Hydro-Lyase (r0660), EC 4.2.1.17
   (S)-3-Hydroxydodecanoyl Coenzyme A <-> Water + Trans-Dodec-2-Enoyl Coenzyme A  (mitochondrion)
   Genes: HADHA and EHHADH and ECHS1
   Evidence: PMID 8012501, 8188243

129. Acyl-CoA Oxidase (r1447), EC 1.3.3.6
   Ubiquinone-10 + Lauroyl Coenzyme A -> Ubiquinol-10 + Trans-Dodec-2-Enoyl Coenzyme A  (mitochondrion)
   Genes: ACOX3 or ACOX1
   Evidence: PMID 17603022, 1774065, 3597357, 6240978, 7876265

130. Fatty Acid Beta Oxidation (C12->C10), Mitochondrial (FAOXC12C10m)
   Water + Nicotinamide Adenine Dinucleotide + Coenzyme A + Flavin Adenine Dinucleotide Oxidized + Lauroyl Coenzyme A -> Proton + Nicotinamide Adenine Dinucleotide - Reduced + Acetyl Coenzyme A + Flavin Adenine Dinucleotide Reduced + Decanoyl Coenzyme A (N-C10:0 Coenzyme A)  (mitochondrion)
   Genes: ACADM and ECHS1 and HADH and ACAA2
   Evidence: PMID 20195903, 20490924
   Note: mitochondrial beta oxidation.

131. Trans-Dec-2-Enoyl Coenzyme A Reductase (r0735), EC 1.3.1.38
   Nicotinamide Adenine Dinucleotide Phosphate + Decanoyl Coenzyme A (N-C10:0 Coenzyme A) <-> Proton + Nicotinamide Adenine Dinucleotide Phosphate - Reduced + Trans-Dec-2-Enoyl Coenzyme A  (mitochondrion)
   Genes: PECR or MECR
   Evidence: PMID 12654921

132. (S)-Hydroxydecanoyl Coenzyme A Hydro-Lyase (r0728), EC 4.2.1.17
   (S)-3-Hydroxydecanoyl Coenzyme A <-> Water + Trans-Dec-2-Enoyl Coenzyme A  (mitochondrion)
   Genes: HADHA and EHHADH and ECHS1
   Evidence: PMID 8012501, 8188243

133. Fatty Acid Beta Oxidation (C10:1->C8), Mitochondrial (FAOXC101C8m)
   Water + Nicotinamide Adenine Dinucleotide + Coenzyme A + Trans-Dec-2-Enoyl Coenzyme A -> Proton + Nicotinamide Adenine Dinucleotide - Reduced + Acetyl Coenzyme A + Octanoyl Coenzyme A (N-C8:0 Coenzyme A)  (mitochondrion)
   Genes: ECHS1 and HADH and ACAA2
   Evidence: PMID 20195903, 20490924

134. Acyl-CoA Oxidase (r1451), EC 1.3.3.6
   Ubiquinone-10 + Decanoyl Coenzyme A (N-C10:0 Coenzyme A) -> Ubiquinol-10 + Trans-Dec-2-Enoyl Coenzyme A  (mitochondrion)
   Genes: ACOX3 or ACOX1
   Evidence: PMID 17603022, 1774065, 3597357, 6240978, 7876265

135. Fatty Acid Beta Oxidation (C10->Ohc10), Mitochondrial (FAOXC10C10OHm)
   Water + Flavin Adenine Dinucleotide Oxidized + Decanoyl Coenzyme A (N-C10:0 Coenzyme A) -> Flavin Adenine Dinucleotide Reduced + (S)-3-Hydroxydecanoyl Coenzyme A  (mitochondrion)
   Genes: ACADM and ECHS1
   Evidence: PMID 1730577, 1912723, 7318031

136. Transport of (S)-3-Hydroxydecanoyl Coenzyme A from Mitochondria into the Cytosol (HDCACBP)
   (S)-3-Hydroxydecanoyl Coenzyme A [mitochondrion] <-> (S)-3-Hydroxydecanoyl Coenzyme A [cytoplasm]
   Genes: DBI
   Evidence: PMID 20511713, 11859412, 16908521, 8001684
   Note: acyl coA binding protein is localized in cytosol, nucelus, golgi, E.R., mitochondrial inter memebrane space. In mitochondria its released when the integrity of the organelle is compromised. It has wide role in lipid metabolism, also acts as a coA transporter between different cellular compartments. can transport accumulated acyl coAs from cutosol into mitochondria for beta oxidation or into cytosol for either transport into other compartemnts or for elliciting signalling cascades.

137. Production of 3-Ohdecanoylcarnitinec (C10OHc)
   L-Carnitine + (S)-3-Hydroxydecanoyl Coenzyme A <-> Coenzyme A + 3-Hydroxydecanoylcarnitine  (cytoplasm)
   Genes: CPT1A or CPT1B or CPT1C

138. Transport of 3-Hydroxydecanoyl Carnitine into Extra Cellular Space (DECCRNe)
   3-Hydroxydecanoylcarnitine [cytoplasm] -> 3-Hydroxydecanoylcarnitine [extracellular]
   Note: increased amounts in MCKAT and SCAD.

139. Fatty Acid Beta Oxidation (C10->C8), Mitochondrial (FAOXC10C8m)
   Water + Nicotinamide Adenine Dinucleotide + Coenzyme A + Flavin Adenine Dinucleotide Oxidized + Decanoyl Coenzyme A (N-C10:0 Coenzyme A) -> Proton + Nicotinamide Adenine Dinucleotide - Reduced + Acetyl Coenzyme A + Flavin Adenine Dinucleotide Reduced + Octanoyl Coenzyme A (N-C8:0 Coenzyme A)  (mitochondrion)
   Genes: ACADM and ECHS1 and HADH and ACAA2
   Evidence: PMID 20195903, 20490924
   Note: mitochondrial beta oxidation.

140. Medium-Chain Acyl Coenzyme A Dehydrogenase (HMR_3142), EC 1.3.8.7, 1.3.99.-
   Flavin Adenine Dinucleotide Oxidized + Decanoyl Coenzyme A (N-C10:0 Coenzyme A) -> Flavin Adenine Dinucleotide Reduced + Trans-Dec-2-Enoyl Coenzyme A  (mitochondrion)
   Genes: ACADM or ACAD9
   Evidence: PMID 13295225, 3597357

141. Fatty Acid Beta Oxidation (C12->Ohc12), Mitochondrial (FAOXC12C12OHm)
   Water + Flavin Adenine Dinucleotide Oxidized + Lauroyl Coenzyme A -> Flavin Adenine Dinucleotide Reduced + (S)-3-Hydroxydodecanoyl Coenzyme A  (mitochondrion)
   Genes: ACADM and ECHS1
   Evidence: PMID 1730577

142. Transport of (S)-3-Hydroxydodecanoyl Coenzyme A from Mitochondria into the Cytosol (HDDACBP)
   (S)-3-Hydroxydodecanoyl Coenzyme A [mitochondrion] <-> (S)-3-Hydroxydodecanoyl Coenzyme A [cytoplasm]
   Genes: DBI
   Evidence: PMID 20511713, 11859412, 16908521, 8001684
   Note: acyl coA binding protein is localized in cytosol, nucelus, golgi, E.R., mitochondrial inter memebrane space. In mitochondria its released when the integrity of the organelle is compromised. It has wide role in lipid metabolism, also acts as a coA transporter between different cellular compartments. can transport accumulated acyl coAs from cutosol into mitochondria for beta oxidation or into cytosol for either transport into other compartemnts or for elliciting signalling cascades.

143. Production of 3-Ohdodecanoylcarnitinec (C12OHc)
   L-Carnitine + (S)-3-Hydroxydodecanoyl Coenzyme A <-> Coenzyme A + 3-Hydroxydodecanoylcarnitine  (cytoplasm)
   Genes: CPT1A or CPT1B or CPT1C

144. Transport of 3-Hydroxydodecanoyl Carnitine into Extra Cellular Space (DDCRNe)
   3-Hydroxydodecanoylcarnitine [cytoplasm] -> 3-Hydroxydodecanoylcarnitine [extracellular]
   Note: increased amounts of C12OH in mouse brain in LCHAD.

145. Medium-Chain Acyl Coenzyme A Dehydrogenase (HMR_3135), EC 1.3.8.7, 1.3.8.8, 1.3.8.9, 1.3.99.-
   Flavin Adenine Dinucleotide Oxidized + Lauroyl Coenzyme A -> Flavin Adenine Dinucleotide Reduced + Trans-Dodec-2-Enoyl Coenzyme A  (mitochondrion)
   Genes: ACADVL or ACADL or ACADM or ACAD9
   Evidence: PMID 13295225, 1540149

146. Transport of (S)-3-Hydroxytetradecanoyl Coenzyme A from Mitochondria into the Cytosol (HTDCACBP)
   (S)-3-Hydroxytetradecanoyl Coenzyme A [mitochondrion] <-> (S)-3-Hydroxytetradecanoyl Coenzyme A [cytoplasm]
   Genes: DBI
   Evidence: PMID 20511713, 11859412, 16908521, 8001684
   Note: acyl coA binding protein is localized in cytosol, nucelus, golgi, E.R., mitochondrial inter memebrane space. In mitochondria its released when the integrity of the organelle is compromised. It has wide role in lipid metabolism, also acts as a coA transporter between different cellular compartments. can transport accumulated acyl coAs from cutosol into mitochondria for beta oxidation or into cytosol for either transport into other compartemnts or for elliciting signalling cascades.

147. Production of 3-Hydroxytetradecanoylcarnitine (C14OHc)
   L-Carnitine + (S)-3-Hydroxytetradecanoyl Coenzyme A <-> Coenzyme A + 3-Hydroxy-Tetradecanoyl Carnitine  (cytoplasm)
   Genes: CPT1A or CPT1B or CPT1C
   Note: molecular genetics and metabolism,Volume 85, Issue 2, June 2005, Pages 108-114

148. Transport of 3-Hydroxy-Tetradecanoyl Carnitine into Extra Cellular Space (HTDCRNe)
   3-Hydroxy-Tetradecanoyl Carnitine [cytoplasm] -> 3-Hydroxy-Tetradecanoyl Carnitine [extracellular]
   Evidence: PMID 20583174
   Note: abnormal increased pattern in LCHAD.

149. Acyl-CoA Oxidase (r1449), EC 1.3.3.6
   Ubiquinone-10 + Myristoyl Coenzyme A -> Ubiquinol-10 + (2E)-Tetradecenoyl Coenzyme A  (mitochondrion)
   Genes: ACOX3 or ACOX1
   Evidence: PMID 17603022, 1774065, 3597357, 6240978, 7876265

150. Fatty Acid Beta Oxidation (C14->C12), Mitochondrial (FAOXC14C12m)
   Water + Nicotinamide Adenine Dinucleotide + Coenzyme A + Flavin Adenine Dinucleotide Oxidized + Myristoyl Coenzyme A -> Proton + Nicotinamide Adenine Dinucleotide - Reduced + Acetyl Coenzyme A + Flavin Adenine Dinucleotide Reduced + Lauroyl Coenzyme A  (mitochondrion)
   Genes: ACADVL and HADHA and HADHB
   Evidence: PMID 20195903, 20490924
   Note: mitochondrial beta oxidation.

151. Fatty Acid Beta Oxidation (C14->C14Oh), Mitochondrial (FAOXC14C14OHm)
   Water + Flavin Adenine Dinucleotide Oxidized + Myristoyl Coenzyme A -> Flavin Adenine Dinucleotide Reduced + (S)-3-Hydroxytetradecanoyl Coenzyme A  (mitochondrion)
   Genes: ACADVL and HADHA
   Evidence: PMID 11427448

152. Medium-Chain Acyl Coenzyme A Dehydrogenase (HMR_3128), EC 1.3.8.7, 1.3.8.8, 1.3.8.9, 1.3.99.-
   Flavin Adenine Dinucleotide Oxidized + Myristoyl Coenzyme A -> Flavin Adenine Dinucleotide Reduced + (2E)-Tetradecenoyl Coenzyme A  (mitochondrion)
   Genes: ACADVL or ACADL or ACADM or ACAD9
   Evidence: PMID 13295225, 1540149

153. Enoyl Coenzyme A Hydratase (HMR_3428), EC 4.2.1.17, 1.1.1.35, 1.1.1.211, 1.3.8.7, 1.3.8.8, 1.3.8.9, 2.3.1.16
   9 Water + 9 Nicotinamide Adenine Dinucleotide + 9 Coenzyme A + 4 Flavin Adenine Dinucleotide Oxidized + Eicosa-5,8,11,14,17-All-Cis-Pentaenoyl Coenzyme A -> 9 Proton + 9 Nicotinamide Adenine Dinucleotide - Reduced + 10 Acetyl Coenzyme A + 4 Flavin Adenine Dinucleotide Reduced  (mitochondrion)
   Genes: ACAA1 or HSD17B10 or ACADVL or HADHA or ACADL or ACADM or ECHS1 or HADHB or HADH or ACAA2 or ACAD9

154. Fatty Acid Beta Oxidation (C18:4->C16:4), Mitochondrial (FAOXC184C164m)
   Water + Nicotinamide Adenine Dinucleotide + Coenzyme A + Flavin Adenine Dinucleotide Oxidized + Stearidonoyl Coenzyme A -> Proton + Nicotinamide Adenine Dinucleotide - Reduced + Acetyl Coenzyme A + Flavin Adenine Dinucleotide Reduced + 4,7,10,13-Hexadecatetraenoyl Coenzyme A  (mitochondrion)
   Genes: ACADVL and HADHA and HADHB
   Evidence: PMID 20195903, 20490924

155. Fatty Acid Beta Oxidation (C16:4->C16:5), Mitochondrial (FAOXC164C165m)
   Flavin Adenine Dinucleotide Oxidized + 4,7,10,13-Hexadecatetraenoyl Coenzyme A -> Flavin Adenine Dinucleotide Reduced + 2,4,7,10,13-Hexadecapentaenoyl Coenzyme A  (mitochondrion)
   Genes: ACADVL
   Note: acyl coA dehydrogenase

156. Fatty Acid Beta Oxidation (C16:5->C16:4), Mitochondrial (FAOXC165C164m)
   Proton + Nicotinamide Adenine Dinucleotide Phosphate - Reduced + 2,4,7,10,13-Hexadecapentaenoyl Coenzyme A -> Nicotinamide Adenine Dinucleotide Phosphate + 3,7,10,13-Hexadecatetraenoyl Coenzyme A  (mitochondrion)
   Genes: DECR1
   Evidence: PMID 7818482
   Note: 2,4-dienoyl coA reductase

157. Isomerization (C16:4), Mitochondrial (FAOXC164m)
   3,7,10,13-Hexadecatetraenoyl Coenzyme A -> 2,7,10,13-Hexadecatetraenoyl Coenzyme A  (mitochondrion)
   Genes: ECI1
   Note: cis-delta3->trans-delta2 isomerase

158. Fatty Acid Beta Oxidation (C16:4->C14:3), Mitochondrial (FAOXC164C143m)
   Water + Nicotinamide Adenine Dinucleotide + Coenzyme A + 2,7,10,13-Hexadecatetraenoyl Coenzyme A -> Proton + Nicotinamide Adenine Dinucleotide - Reduced + Acetyl Coenzyme A + 5,8,11-Tetradecatrienoyl Coenzyme A  (mitochondrion)
   Genes: HADHA and HADHB
   Evidence: PMID 20195903, 20490924
   Note: beta oxidation

159. Fatty Acid Beta Oxidation (C14:3->C12:3), Mitochondrial (FAOXC143C123m)
   Water + Nicotinamide Adenine Dinucleotide + Coenzyme A + Flavin Adenine Dinucleotide Oxidized + 5,8,11-Tetradecatrienoyl Coenzyme A -> Proton + Nicotinamide Adenine Dinucleotide - Reduced + Acetyl Coenzyme A + Flavin Adenine Dinucleotide Reduced + 3,6,9-Dodecatrienoyl Coenzyme A  (mitochondrion)
   Genes: ACADVL and HADHA and HADHB
   Evidence: PMID 20195903, 20490924

160. Isomerization (C12:3), Mitochondrial (FAOXC123m)
   3,6,9-Dodecatrienoyl Coenzyme A -> 2,6,9-Dodecatrienoyl Coenzyme A  (mitochondrion)
   Genes: ECI1
   Note: cis-delta3->trans-delta2 isomerase

161. Fatty Acid Beta Oxidation (C12:3->C10:2), Mitochondrial (FAOXC123C102m)
   Water + Nicotinamide Adenine Dinucleotide + Coenzyme A + 2,6,9-Dodecatrienoyl Coenzyme A -> Proton + Nicotinamide Adenine Dinucleotide - Reduced + Acetyl Coenzyme A + 4,7-Decadienoyl Coenzyme A  (mitochondrion)
   Genes: ECHS1 and HADH and ACAA2
   Evidence: PMID 20195903, 20490924

162. Fatty Acid Beta Oxidation (C10:2->C10:3), Mitochondrial (FAOXC102C103m)
   Flavin Adenine Dinucleotide Oxidized + 4,7-Decadienoyl Coenzyme A -> Flavin Adenine Dinucleotide Reduced + 2,4,7-Decatrienoyl Coenzyme A  (mitochondrion)
   Genes: ACADM
   Evidence: PMID 15337167

163. Fatty Acid Beta Oxidation (C10:3->C10:2), Mitochondrial (FAOXC103C102m)
   Proton + Nicotinamide Adenine Dinucleotide Phosphate - Reduced + 2,4,7-Decatrienoyl Coenzyme A -> Nicotinamide Adenine Dinucleotide Phosphate + 3,7-Decadienoyl Coenzyme A  (mitochondrion)
   Genes: DECR1
   Evidence: PMID 7818482
   Note: 2,4-dienoyl coA reductase

164. Isomerization (C10:2), Mitochondrial (FAOXC102m)
   3,7-Decadienoyl Coenzyme A -> 2,7-Decadienoyl Coenzyme A  (mitochondrion)
   Genes: ECI1
   Note: cis-delta3->trans-delta2 isomerase

165. Fatty Acid Beta Oxidation (C10:2->C8:1), Mitochondrial (FAOXC102C81m)
   Water + Nicotinamide Adenine Dinucleotide + Coenzyme A + 2,7-Decadienoyl Coenzyme A -> Proton + Nicotinamide Adenine Dinucleotide - Reduced + Acetyl Coenzyme A + 5-Octenoyl Coenzyme A  (mitochondrion)
   Genes: ECHS1 and HADH and ACAA2
   Evidence: PMID 20195903, 20490924

166. Fatty Acid Beta Oxidation (C8:1->C6:1), Mitochondrial (FAOXC81C61m)
   Water + Nicotinamide Adenine Dinucleotide + Coenzyme A + Flavin Adenine Dinucleotide Oxidized + 5-Octenoyl Coenzyme A -> Proton + Nicotinamide Adenine Dinucleotide - Reduced + Acetyl Coenzyme A + Flavin Adenine Dinucleotide Reduced + 3-Hexenoyl Coenzyme A  (mitochondrion)
   Genes: ACADM and ECHS1 and HADH and ACAA2
   Evidence: PMID 20195903, 20490924

167. Isomerization (C6:1), Mitochondrial (FAOXC61m)
   3-Hexenoyl Coenzyme A -> Trans-Hex-2-Enoyl Coenzyme A  (mitochondrion)
   Genes: ECI1
   Note: cis-delta3->trans-delta2 isomerase

168. Enoyl Coenzyme A Hydratase (HMR_9719), EC 4.2.1.17, 1.1.1.35, 1.1.1.211, 1.3.8.7, 1.3.8.8, 1.3.8.9, 2.3.1.16
   8 Water + 8 Nicotinamide Adenine Dinucleotide + 8 Coenzyme A + 4 Flavin Adenine Dinucleotide Oxidized + Stearidonoyl Coenzyme A -> 8 Proton + 8 Nicotinamide Adenine Dinucleotide - Reduced + 9 Acetyl Coenzyme A + 4 Flavin Adenine Dinucleotide Reduced  (mitochondrion)
   Genes: ACAA1 or HSD17B10 or ACADVL or HADHA or ACADL or ACADM or ECHS1 or HADHB or HADH or ACAA2 or ACAD9

169. Beta Oxidation of Long Chain Fatty Acid (Odd Chain) (FAOXC150m), EC 1.3.99.3
   6 Water + 6 Nicotinamide Adenine Dinucleotide + 6 Coenzyme A + 6 Flavin Adenine Dinucleotide Oxidized + Pentadecanoyl Coenzyme A -> 6 Proton + 6 Nicotinamide Adenine Dinucleotide - Reduced + 6 Acetyl Coenzyme A + Propanoyl Coenzyme A + 6 Flavin Adenine Dinucleotide Reduced  (mitochondrion)
   Genes: ACADS or ACADM
   Evidence: PMID 2565344
   Note: by extension from even chain lumped FAO - should double-check stoich in future NJ

170. Acetyl Coenzyme A C-Acyltransferase (RE3190M), EC 2.3.1.16
   Coenzyme A + 3-Oxo-(2S)-Methylisocapryloyl Coenzyme A <-> Propanoyl Coenzyme A + 4-Methyl-Pentanoyl Coenzyme A  (mitochondrion)
   Genes: ACAA2 or HADHB or HADHA
   Evidence: PMID 10407780, 9469587, 9819701

171. RE3186M, EC 1.3.99.3
   Flavin Adenine Dinucleotide Oxidized + 4-Methyl-Pentanoyl Coenzyme A <-> Flavin Adenine Dinucleotide Reduced + 4-Methyl-Trans-2-Pentenoyl Coenzyme A  (mitochondrion)
   Genes: ACADM or ACADL or ACADSB
   Evidence: PMID 10407780, 9469587, 9819701

172. Enoyl Coenzyme A Hydratase (RE3194M), EC 4.2.1.17
   Water + 4-Methyl-Trans-2-Pentenoyl Coenzyme A <-> 3(S)-Hydroxy-4-Methyl-Pentanoyl Coenzyme A  (mitochondrion)
   Genes: ECHS1 or HADHA or EHHADH or HADHB
   Evidence: PMID 10407780, 9469587, 9819701

173. 3-Hydroxyacyl Coenzyme A Dehydrogenase (RE3179M), EC 1.1.1.35
   Nicotinamide Adenine Dinucleotide + 3(S)-Hydroxy-4-Methyl-Pentanoyl Coenzyme A <-> Proton + Nicotinamide Adenine Dinucleotide - Reduced + 3-Oxo-4-Methyl-Pentanoyl Coenzyme A  (mitochondrion)
   Genes: HADHA or HSD17B4 or EHHADH or HADH or HSD17B10 or HADHB
   Evidence: PMID 10407780, 9469587, 9819701

174. Fatty Acid Beta Oxidation (C15->C13), Mitochondrial (FAOXC15C13m)
   Water + Nicotinamide Adenine Dinucleotide + Coenzyme A + Flavin Adenine Dinucleotide Oxidized + Pentadecanoyl Coenzyme A -> Proton + Nicotinamide Adenine Dinucleotide - Reduced + Acetyl Coenzyme A + Flavin Adenine Dinucleotide Reduced + Tridecanoyl Coenzyme A  (mitochondrion)
   Genes: ACADVL and HADHA and HADHB
   Note: mitochondrial beta oxidation of odd chain fatty acids.

175. Fatty Acid Beta Oxidation (C13->C11), Mitochondrial (FAOXC13C11m)
   Water + Nicotinamide Adenine Dinucleotide + Coenzyme A + Flavin Adenine Dinucleotide Oxidized + Tridecanoyl Coenzyme A -> Proton + Nicotinamide Adenine Dinucleotide - Reduced + Acetyl Coenzyme A + Flavin Adenine Dinucleotide Reduced + Undecanoyl Coenzyme A  (mitochondrion)
   Genes: ACADVL and HADHA and HADHB
   Note: mitochondrial beta oxidation of odd chain fatty acids.

176. Fatty Acid Beta Oxidation (C11->C9), Mitochondrial (FAOXC11C9m)
   Water + Nicotinamide Adenine Dinucleotide + Coenzyme A + Flavin Adenine Dinucleotide Oxidized + Undecanoyl Coenzyme A -> Proton + Nicotinamide Adenine Dinucleotide - Reduced + Acetyl Coenzyme A + Flavin Adenine Dinucleotide Reduced + Nonanoyl Coenzyme A  (mitochondrion)
   Genes: ACADM and ECHS1 and HADH and ACAA2
   Note: mitochondrial beta oxidation of odd chain fatty acids.

177. Fatty Acid Beta Oxidation (C9->C7), Mitochondrial (FAOXC9C7m)
   Water + Nicotinamide Adenine Dinucleotide + Coenzyme A + Flavin Adenine Dinucleotide Oxidized + Nonanoyl Coenzyme A -> Proton + Nicotinamide Adenine Dinucleotide - Reduced + Acetyl Coenzyme A + Flavin Adenine Dinucleotide Reduced + Heptanoyl Coenzyme A  (mitochondrion)
   Genes: ACADM and ECHS1 and HADH and ACAA2
   Note: mitochondrial beta oxidation of odd chain fatty acids.

178. Fatty Acid Beta Oxidation (C7->C5), Mitochondrial (FAOXC7C5m)
   Water + Nicotinamide Adenine Dinucleotide + Coenzyme A + Flavin Adenine Dinucleotide Oxidized + Heptanoyl Coenzyme A -> Proton + Nicotinamide Adenine Dinucleotide - Reduced + Acetyl Coenzyme A + Flavin Adenine Dinucleotide Reduced + Pentanoyl Coenzyme A  (mitochondrion)
   Genes: ACADM and ECHS1 and HADH and ACAA2
   Note: mitochondrial beta oxidation of odd chain fatty acids.

179. Fatty Acid Beta Oxidation (C5->C3), Mitochondrial (FAOXC5C3x)
   Water + Nicotinamide Adenine Dinucleotide + Coenzyme A + Flavin Adenine Dinucleotide Oxidized + Pentanoyl Coenzyme A -> Proton + Nicotinamide Adenine Dinucleotide - Reduced + Acetyl Coenzyme A + Propanoyl Coenzyme A + Flavin Adenine Dinucleotide Reduced  (mitochondrion)
   Genes: ACADS and ECHS1 and HADH and ACAA2
   Note: mitochondrial beta oxidation of odd chain fatty acids.

180. Medium-Chain Acyl Coenzyme A Dehydrogenase (HMR_3182), EC 1.3.8.7, 1.3.8.8, 1.3.8.9, 1.3.99.-
   Flavin Adenine Dinucleotide Oxidized + Pentadecanoyl Coenzyme A -> Flavin Adenine Dinucleotide Reduced + (2E)-Pentadecenoyl Coenzyme A  (mitochondrion)
   Genes: ACADVL or ACADL or ACADM or ACAD9

181. Enoyl Coenzyme A Hydratase (HMR_3183), EC 4.2.1.17
   Water + (2E)-Pentadecenoyl Coenzyme A -> 3-Hydroxypentadecanoyl Coenzyme A  (mitochondrion)
   Genes: HADHA or ECHS1

182. 3-Hydroxyacyl Coenzyme A Dehydrogenase (HMR_3184), EC 1.1.1.35, 1.1.1.211
   Nicotinamide Adenine Dinucleotide + 3-Hydroxypentadecanoyl Coenzyme A -> Proton + Nicotinamide Adenine Dinucleotide - Reduced + 3-Oxopentadecanoyl Coenzyme A  (mitochondrion)
   Genes: HSD17B10 or HADHA or HADH

183. Acetyl Coenzyme A C-Acyltransferase (HMR_3185), EC 2.3.1.16, 1.1.1.211
   Coenzyme A + 3-Oxopentadecanoyl Coenzyme A -> Acetyl Coenzyme A + Tridecanoyl Coenzyme A  (mitochondrion)
   Genes: HADHA or HADHB or ACAA2

184. Medium-Chain Acyl Coenzyme A Dehydrogenase (HMR_3186), EC 1.3.8.7, 1.3.8.8, 1.3.8.9, 1.3.99.-
   Flavin Adenine Dinucleotide Oxidized + Tridecanoyl Coenzyme A -> Flavin Adenine Dinucleotide Reduced + (2E)-Tridecenoyl Coenzyme A  (mitochondrion)
   Genes: ACADVL or ACADL or ACADM or ACAD9

185. Enoyl Coenzyme A Hydratase (HMR_3187), EC 4.2.1.17
   Water + (2E)-Tridecenoyl Coenzyme A -> 3-Hydroxytridecanoyl Coenzyme A  (mitochondrion)
   Genes: HADHA or ECHS1

186. 3-Hydroxyacyl Coenzyme A Dehydrogenase (HMR_3188), EC 1.1.1.35, 1.1.1.211
   Nicotinamide Adenine Dinucleotide + 3-Hydroxytridecanoyl Coenzyme A -> Proton + Nicotinamide Adenine Dinucleotide - Reduced + 3-Oxotridecanoyl Coenzyme A  (mitochondrion)
   Genes: HSD17B10 or HADHA or HADH

187. Acetyl Coenzyme A C-Acyltransferase (HMR_3189), EC 2.3.1.16, 1.1.1.211
   Coenzyme A + 3-Oxotridecanoyl Coenzyme A -> Acetyl Coenzyme A + Undecanoyl Coenzyme A  (mitochondrion)
   Genes: HADHA or HADHB or ACAA2

188. Medium-Chain Acyl Coenzyme A Dehydrogenase (HMR_3190), EC 1.3.8.7, 1.3.99.-
   Flavin Adenine Dinucleotide Oxidized + Undecanoyl Coenzyme A -> Flavin Adenine Dinucleotide Reduced + (2E)-Undecenoyl Coenzyme A  (mitochondrion)
   Genes: ACADM or ACAD9

189. Enoyl Coenzyme A Hydratase (HMR_3191), EC 4.2.1.17
   Water + (2E)-Undecenoyl Coenzyme A -> 3-Hydroxyundecanoyl Coenzyme A  (mitochondrion)
   Genes: HADHA or ECHS1

190. 3-Hydroxyacyl Coenzyme A Dehydrogenase (HMR_3192), EC 1.1.1.35, 1.1.1.211
   Nicotinamide Adenine Dinucleotide + 3-Hydroxyundecanoyl Coenzyme A -> Proton + Nicotinamide Adenine Dinucleotide - Reduced + 3-Oxoundecanoyl Coenzyme A  (mitochondrion)
   Genes: HSD17B10 or HADHA or HADH

191. Acetyl Coenzyme A C-Acyltransferase (HMR_3193), EC 2.3.1.16, 1.1.1.211
   Coenzyme A + 3-Oxoundecanoyl Coenzyme A -> Acetyl Coenzyme A + Nonanoyl Coenzyme A  (mitochondrion)
   Genes: HADHA or HADHB or ACAA2

192. Medium-Chain Acyl Coenzyme A Dehydrogenase (HMR_3194), EC 1.3.8.7, 1.3.99.-
   Flavin Adenine Dinucleotide Oxidized + Nonanoyl Coenzyme A -> Flavin Adenine Dinucleotide Reduced + (2E)-Nonenoyl Coenzyme A  (mitochondrion)
   Genes: ACADM or ACAD9

193. Enoyl Coenzyme A Hydratase (HMR_3195), EC 4.2.1.17
   Water + (2E)-Nonenoyl Coenzyme A -> 3-Hydroxynonanoyl Coenzyme A  (mitochondrion)
   Genes: HADHA or ECHS1

194. 3-Hydroxyacyl Coenzyme A Dehydrogenase (HMR_3196), EC 1.1.1.35, 1.1.1.211
   Nicotinamide Adenine Dinucleotide + 3-Hydroxynonanoyl Coenzyme A -> Proton + Nicotinamide Adenine Dinucleotide - Reduced + 3-Oxononanoyl Coenzyme A  (mitochondrion)
   Genes: HSD17B10 or HADHA or HADH

195. Acetyl Coenzyme A C-Acyltransferase (HMR_3197), EC 2.3.1.16, 1.1.1.211
   Coenzyme A + 3-Oxononanoyl Coenzyme A -> Acetyl Coenzyme A + Heptanoyl Coenzyme A  (mitochondrion)
   Genes: HADHA or HADHB or ACAA2

196. Medium-Chain Acyl Coenzyme A Dehydrogenase (HMR_3198), EC 1.3.8.7, 1.3.99.-
   Flavin Adenine Dinucleotide Oxidized + Heptanoyl Coenzyme A -> Flavin Adenine Dinucleotide Reduced + (2E)-Heptenoyl Coenzyme A  (mitochondrion)
   Genes: ACADM or ACAD9

197. Enoyl Coenzyme A Hydratase (HMR_3199), EC 4.2.1.17
   Water + (2E)-Heptenoyl Coenzyme A -> 3-Hydroxyheptanoyl Coenzyme A  (mitochondrion)
   Genes: HADHA or ECHS1

198. 3-Hydroxyacyl Coenzyme A Dehydrogenase (HMR_3200), EC 1.1.1.35, 1.1.1.211
   Nicotinamide Adenine Dinucleotide + 3-Hydroxyheptanoyl Coenzyme A -> Proton + Nicotinamide Adenine Dinucleotide - Reduced + 3-Oxoheptanoyl Coenzyme A  (mitochondrion)
   Genes: HSD17B10 or HADHA or HADH

199. Acetyl Coenzyme A C-Acyltransferase (HMR_3201), EC 2.3.1.16, 1.1.1.211
   Coenzyme A + 3-Oxoheptanoyl Coenzyme A -> Acetyl Coenzyme A + Pentanoyl Coenzyme A  (mitochondrion)
   Genes: HADHA or HADHB or ACAA2

200. 2-Methyl-Branched-Chain-Enoyl Coenzyme A Reductase (HMR_3202), EC 1.3.8.5
   Flavin Adenine Dinucleotide Oxidized + Pentanoyl Coenzyme A -> Flavin Adenine Dinucleotide Reduced + (2E)-Pentenoyl Coenzyme A  (mitochondrion)
   Genes: ACADSB

201. Enoyl Coenzyme A Hydratase (HMR_3203), EC 4.2.1.17
   Water + (2E)-Pentenoyl Coenzyme A -> 3-Hydroxypentanoyl Coenzyme A  (mitochondrion)
   Genes: HADHA or ECHS1

202. 3-Hydroxyacyl Coenzyme A Dehydrogenase (HMR_3204), EC 1.1.1.35, 1.1.1.211
   Nicotinamide Adenine Dinucleotide + 3-Hydroxypentanoyl Coenzyme A -> Proton + Nicotinamide Adenine Dinucleotide - Reduced + 3-Oxopentanoyl Coenzyme A  (mitochondrion)
   Genes: HSD17B10 or HADHA or HADH

203. Acetyl Coenzyme A C-Acyltransferase (HMR_3205), EC 2.3.1.16, 1.1.1.211
   Coenzyme A + 3-Oxopentanoyl Coenzyme A -> Acetyl Coenzyme A + Propanoyl Coenzyme A  (mitochondrion)
   Genes: HADHA or HADHB or ACAA2

204. Beta Oxidation of Fatty Acid (FAOXC183806m), EC 4.2.1.74
   5 Water + 2 Oxygen + 5 Nicotinamide Adenine Dinucleotide + 5 Coenzyme A + Gamma-Linolenoyl Coenzyme A -> 5 Proton + 5 Nicotinamide Adenine Dinucleotide - Reduced + 5 Acetyl Coenzyme A + 2 Hydrogen Peroxide + Octanoyl Coenzyme A (N-C8:0 Coenzyme A)  (mitochondrion)
   Genes: ACADM or ACADS

205. Fatty Acid Beta Oxidation (C18:3->C16:3), Mitochondrial (FAOXC183C163Gm)
   Water + Nicotinamide Adenine Dinucleotide + Coenzyme A + Flavin Adenine Dinucleotide Oxidized + Gamma-Linolenoyl Coenzyme A -> Proton + Nicotinamide Adenine Dinucleotide - Reduced + Acetyl Coenzyme A + Flavin Adenine Dinucleotide Reduced + 4,7,10-Hexadecatrienoyl Coenzyme A  (mitochondrion)
   Genes: ACADVL and HADHA and HADHB
   Evidence: PMID 20195903, 20490924

206. Fatty Acid Beta Oxidation (C16:3->C16:4), Mitochondrial (FAOXC163C164Gm)
   Flavin Adenine Dinucleotide Oxidized + 4,7,10-Hexadecatrienoyl Coenzyme A -> Flavin Adenine Dinucleotide Reduced + 2,4,7,10-Hexadecatetraenoyl Coenzyme A  (mitochondrion)
   Genes: ACADVL

207. Fatty Acid Beta Oxidation (C16:4->C16:3), Mitochondrial (FAOXC164GC163m)
   Proton + Nicotinamide Adenine Dinucleotide Phosphate - Reduced + 2,4,7,10-Hexadecatetraenoyl Coenzyme A -> Nicotinamide Adenine Dinucleotide Phosphate + 3,7,10-Hexadecatrienoyl Coenzyme A  (mitochondrion)
   Genes: DECR1
   Evidence: PMID 7818482

208. Isomerization (C16:3), Mitochondrial (FAOXC163Gm)
   3,7,10-Hexadecatrienoyl Coenzyme A -> 2,7,10-Hexadecatrienoyl Coenzyme A  (mitochondrion)
   Genes: ECI1

209. Fatty Acid Beta Oxidation (C16:3->C14:2), Mitochondrial (FAOXC163GC142m)
   Water + Nicotinamide Adenine Dinucleotide + Coenzyme A + 2,7,10-Hexadecatrienoyl Coenzyme A -> Proton + Nicotinamide Adenine Dinucleotide - Reduced + Acetyl Coenzyme A + 5,8-Tetradecadienoyl Coenzyme A  (mitochondrion)
   Genes: HADHA and HADHB
   Evidence: PMID 20195903, 20490924

210. Fatty Acid Beta Oxidation (C14:2->C12:2), Mitochondrial (FAOXC142C122m)
   Water + Nicotinamide Adenine Dinucleotide + Coenzyme A + Flavin Adenine Dinucleotide Oxidized + 5,8-Tetradecadienoyl Coenzyme A -> Proton + Nicotinamide Adenine Dinucleotide - Reduced + Acetyl Coenzyme A + Flavin Adenine Dinucleotide Reduced + 3,6-Dodecadienoyl Coenzyme A  (mitochondrion)
   Genes: ACADVL and HADHA and HADHB
   Evidence: PMID 20195903, 20490924

211. Isomerization (C12:2), Mitochondrial (FAOXC122m)
   3,6-Dodecadienoyl Coenzyme A -> 2,6-Dodecadienoyl Coenzyme A  (mitochondrion)
   Genes: ECI1
   Note: delta3-cis/trans-->delta2-trans-enoyl coA isomerase enzyme catalyzes this reaction in mitochondria.

212. Fatty Acid Beta Oxidation (C12:2->C10:1), Mitochondrial (FAOXC122C101m)
   Water + Nicotinamide Adenine Dinucleotide + Coenzyme A + 2,6-Dodecadienoyl Coenzyme A -> Proton + Nicotinamide Adenine Dinucleotide - Reduced + Acetyl Coenzyme A + 4-Decenoyl Coenzyme A  (mitochondrion)
   Genes: ECHS1 and HADH and ACAA2
   Evidence: PMID 20195903, 20490924
   Note: one cycle of beta oxidation occurs in mitochondria

213. Beta Oxidation of Fatty Acid (FAOXC183803m), EC 4.2.1.74
   5 Water + 5 Nicotinamide Adenine Dinucleotide + 5 Coenzyme A + 2 Flavin Adenine Dinucleotide Oxidized + Alpha-Linolenoyl Coenzyme A -> 5 Proton + 5 Nicotinamide Adenine Dinucleotide - Reduced + 5 Acetyl Coenzyme A + 2 Flavin Adenine Dinucleotide Reduced + Octanoyl Coenzyme A (N-C8:0 Coenzyme A)  (mitochondrion)
   Genes: ACADM or ACADS

214. Fatty Acid Beta Oxidation (C18:3->C16:3), Mitochondrial (FAOXC183C163m)
   Water + Nicotinamide Adenine Dinucleotide + Coenzyme A + Flavin Adenine Dinucleotide Oxidized + Alpha-Linolenoyl Coenzyme A -> Proton + Nicotinamide Adenine Dinucleotide - Reduced + Acetyl Coenzyme A + Flavin Adenine Dinucleotide Reduced + 7,10,13-Hexadecatrienoyl Coenzyme A  (mitochondrion)
   Genes: ACADVL and HADHA and HADHB
   Evidence: PMID 20195903, 20490924
   Note: mitochondrial beta oxidation

215. Fatty Acid Beta Oxidation (C16:3->C14:3), Mitochondrial (FAOXC163C143m)
   Water + Nicotinamide Adenine Dinucleotide + Coenzyme A + Flavin Adenine Dinucleotide Oxidized + 7,10,13-Hexadecatrienoyl Coenzyme A -> Proton + Nicotinamide Adenine Dinucleotide - Reduced + Acetyl Coenzyme A + Flavin Adenine Dinucleotide Reduced + 5,8,11-Tetradecatrienoyl Coenzyme A  (mitochondrion)
   Genes: ACADVL and HADHA and HADHB
   Evidence: PMID 20195903, 20490924

216. Hydrolysis of 7, 10, 13-Hexadecatrienoylcoa to 7, 10, 13-Hexadecatrienoic Acid (HEXDTRm), EC 3.1.2.2
   Water + 7,10,13-Hexadecatrienoyl Coenzyme A -> Proton + Coenzyme A + (Z,Z,Z)-7,10,13-Hexadecatrienoic Acid  (mitochondrion)
   Genes: ACOT2 or ACOT7 or ACOT8 or ACOT13

217. Enoyl Coenzyme A Hydratase (HMR_3426), EC 4.2.1.17, 1.1.1.35, 1.1.1.211, 1.3.8.7, 1.3.8.8, 1.3.8.9, 2.3.1.16
   8 Water + 8 Nicotinamide Adenine Dinucleotide + 8 Coenzyme A + 5 Flavin Adenine Dinucleotide Oxidized + Alpha-Linolenoyl Coenzyme A -> 8 Proton + 8 Nicotinamide Adenine Dinucleotide - Reduced + 9 Acetyl Coenzyme A + 5 Flavin Adenine Dinucleotide Reduced  (mitochondrion)
   Genes: ACAA1 or HSD17B10 or ACADVL or HADHA or ACADL or ACADM or ECHS1 or HADHB or HADH or ACAA2 or ACAD9

218. Beta Oxidation of Fatty Acid (FAOXC182806m), EC 4.2.1.74
   5 Water + 5 Nicotinamide Adenine Dinucleotide + 5 Coenzyme A + 3 Flavin Adenine Dinucleotide Oxidized + Linoleic Coenzyme A -> 5 Proton + 5 Nicotinamide Adenine Dinucleotide - Reduced + 5 Acetyl Coenzyme A + 3 Flavin Adenine Dinucleotide Reduced + Octanoyl Coenzyme A (N-C8:0 Coenzyme A)  (mitochondrion)
   Genes: ACADM or ACADS

219. RE1516M, EC 1.3.99.13
   Flavin Adenine Dinucleotide Oxidized + Linoleic Coenzyme A <-> Flavin Adenine Dinucleotide Reduced + Trans,Cis,Cis-2,9,12-Octadecatrienoyl Coenzyme A  (mitochondrion)
   Genes: ACADL or ACOX1
   Evidence: PMID 10407780, 11356167, 8973539

220. Enoyl Coenzyme A Hydratase (RE1523M), EC 4.2.1.17
   Water + Trans,Cis,Cis-2,9,12-Octadecatrienoyl Coenzyme A <-> (3S)-3-Hydroxylinoleoyl Coenzyme A  (mitochondrion)
   Genes: ECHS1 or HADHA or EHHADH or HADHB
   Evidence: PMID 10407780, 7923814, 9568246, 9920399

221. 3-Hydroxyacyl Coenzyme A Dehydrogenase (RE0512M), EC 1.1.1.35
   Nicotinamide Adenine Dinucleotide + (3S)-3-Hydroxylinoleoyl Coenzyme A -> Proton + Nicotinamide Adenine Dinucleotide - Reduced + 3-Oxolinoleoyl Coenzyme A  (mitochondrion)
   Genes: HADHA or HSD17B4 or EHHADH or HADH or HSD17B10 or HADHB
   Evidence: PMID 7846063

222. Fatty Acid Beta Oxidation (C18:2->C16:2), Mitochondrial (FAOXC182C162m)
   Water + Nicotinamide Adenine Dinucleotide + Coenzyme A + Flavin Adenine Dinucleotide Oxidized + Linoleic Coenzyme A -> Proton + Nicotinamide Adenine Dinucleotide - Reduced + Acetyl Coenzyme A + Flavin Adenine Dinucleotide Reduced + 7,10-Hexadecadienoyl Coenzyme A  (mitochondrion)
   Genes: ACADVL and HADHA and HADHB
   Note: "the dehydrogenase action can also be catalyzed by ACAD9 gene(Biochemical and Biophysical Research Communications,Volume 297, Issue 4, 4 October 2002, Pages 1033-1042)."

223. Fatty Acid Beta Oxidation (C16:2->C14:2), Mitochondrial (FAOXC162C142m)
   Water + Nicotinamide Adenine Dinucleotide + Coenzyme A + Flavin Adenine Dinucleotide Oxidized + 7,10-Hexadecadienoyl Coenzyme A -> Proton + Nicotinamide Adenine Dinucleotide - Reduced + Acetyl Coenzyme A + Flavin Adenine Dinucleotide Reduced + 5,8-Tetradecadienoyl Coenzyme A  (mitochondrion)
   Genes: ACADVL and HADHA and HADHB
   Evidence: PMID 20195903, 20490924

224. Fatty Acid Beta Oxidation (C18:2->C18:2Oh), Mitochondrial (FAOXC182C182OHm)
   Water + Flavin Adenine Dinucleotide Oxidized + Linoleic Coenzyme A -> Flavin Adenine Dinucleotide Reduced + 3-Hydroxyoctadecadienoyl Coenzyme A  (mitochondrion)
   Genes: ACADVL and HADHA
   Evidence: PMID 9510849